A KEGG organism pathway
Organism: Pseudomonas aeruginosa RP73 (Prokaryotes > Bacteria > other Gammaproteobacteria > Pseudomonas)
The steps and any description are KEGG's general ones. This genome's genes are matched to them by orthology.

## Reaction sequence 1
Step 1: L-Glutamate => L-Glutamyl-tRNA(Glu). tRNA(Glu) + L-Glutamate + ATP <=> L-Glutamyl-tRNA(Glu) + Diphosphate + AMP (R05578, EC 6.1.1.17). Catalysed by glutamyl-tRNA synthetase: M062_16765.
Step 2: L-Glutamyl-tRNA(Glu) => (S)-4-Amino-5-oxopentanoate. L-Glutamyl-tRNA(Glu) + NADPH + H+ <=> (S)-4-Amino-5-oxopentanoate + tRNA(Glu) + NADP+ (R04109, EC 1.2.1.70). Catalysed by glutamyl-tRNA reductase: M062_24570.
Step 3: (S)-4-Amino-5-oxopentanoate => 5-Aminolevulinate. 5-Aminolevulinate <=> (S)-4-Amino-5-oxopentanoate (R02272, EC 5.4.3.8). Catalysed by glutamate-1-semialdehyde 2,1-aminomutase: M062_21560, M062_21020, M062_29080.
Step 4: 5-Aminolevulinate => Porphobilinogen. 2 5-Aminolevulinate <=> Porphobilinogen + 2 H2O (R00036, EC 4.2.1.24). Catalysed by porphobilinogen synthase: M062_27635.
Step 5: Porphobilinogen => Hydroxymethylbilane. 4 Porphobilinogen + H2O <=> Hydroxymethylbilane + 4 Ammonia (R00084, EC 2.5.1.61). Catalysed by hydroxymethylbilane synthase: M062_27725.
Step 6: Hydroxymethylbilane => Uroporphyrinogen III. Hydroxymethylbilane <=> Uroporphyrinogen III + H2O (R03165, EC 4.2.1.75). Catalysed by uroporphyrinogen-III synthase: M062_27720.
Step 7: Uroporphyrinogen III => Coproporphyrinogen III. Uroporphyrinogen III <=> Coproporphyrinogen III + 4 CO2 (R03197, EC 4.1.1.37). Catalysed by uroporphyrinogen decarboxylase: hemE (M062_26530).
Step 8: Coproporphyrinogen III => Protoporphyrinogen IX. Coproporphyrinogen III + Oxygen <=> Protoporphyrinogen IX + 2 CO2 + 2 H2O (R03220, EC 1.3.3.3). Catalysed by coproporphyrinogen III oxidase: M062_00115. Alternatively: Coproporphyrinogen III + 2 S-Adenosyl-L-methionine <=> Protoporphyrinogen IX + 2 CO2 + 2 L-Methionine + 2 5'-Deoxyadenosine (R06895, EC 1.3.98.3). Catalysed by oxygen-independent coproporphyrinogen III oxidase: M062_08255.
Step 9: Protoporphyrinogen IX => Protoporphyrin. Protoporphyrinogen IX + 3 Acceptor <=> Protoporphyrin + 3 Reduced acceptor (R12605, EC 1.3.99.-). Catalysed by protoporphyrinogen IX oxidase: M062_03220.
Step 10: Protoporphyrin => Heme. Protoporphyrin + Fe2+ <=> Heme + 2 H+ (R00310, EC 4.98.1.1). Catalysed by protoporphyrin/coproporphyrin ferrochelatase: M062_24515.

## Reaction sequence 2
Step 1: Cob(II)yrinate a,c diamide => Adenosyl cobyrinate a,c diamide. 2 ATP + 2 Cob(II)yrinate a,c diamide + [Reduced NADPH---hemoprotein reductase] <=> 2 Triphosphate + 2 Adenosyl cobyrinate a,c diamide + [Oxidized NADPH---hemoprotein reductase] (R12184, EC 2.5.1.17). Catalysed by cob(I)alamin adenosyltransferase: M062_23180; cob(I)alamin adenosyltransferase: M062_06925.
Step 2: Adenosyl cobyrinate a,c diamide => Adenosyl cobyrinate hexaamide. Adenosyl cobyrinate a,c diamide + 4 L-Glutamine + 4 ATP + 4 H2O <=> Adenosyl cobyrinate hexaamide + 4 L-Glutamate + 4 Orthophosphate + 4 ADP (R05225, EC 6.3.5.10). Catalysed by adenosylcobyric acid synthase: M062_06950.
Step 3: Adenosyl cobyrinate hexaamide => Adenosyl cobinamide. ATP + Adenosyl cobyrinate hexaamide + (R)-1-Aminopropan-2-ol <=> ADP + Orthophosphate + Adenosyl cobinamide (R07302, EC 6.3.1.10). Catalysed by cobalamin biosynthesis protein CobC: M062_06945; adenosylcobinamide-phosphate synthase: M062_06940.
Step 4: Adenosyl cobinamide => Adenosyl cobinamide phosphate. Adenosyl cobinamide + ATP <=> Adenosyl cobinamide phosphate + ADP (R05221, EC 2.7.1.156). Catalysed by adenosylcobinamide kinase / adenosylcobinamide-phosphate guanylyltransferase: M062_06955. Alternatively: Adenosyl cobinamide + GTP <=> Adenosyl cobinamide phosphate + GDP (R06558, EC 2.7.1.156). Catalysed by adenosylcobinamide kinase / adenosylcobinamide-phosphate guanylyltransferase: M062_06955.
* Alternative to steps 3-4: Adenosyl cobyrinate hexaamide => Adenosyl cobinamide phosphate. Adenosyl cobyrinate hexaamide + D-1-Aminopropan-2-ol O-phosphate + ATP <=> Adenosyl cobinamide phosphate + ADP + Orthophosphate (R06529, EC 6.3.1.10). Catalysed by cobalamin biosynthesis protein CobC: M062_06945; adenosylcobinamide-phosphate synthase: M062_06940.
Step 5: Adenosyl cobinamide phosphate => Adenosine-GDP-cobinamide. Adenosyl cobinamide phosphate + GTP <=> Adenosine-GDP-cobinamide + Diphosphate (R05222, EC 2.7.7.62). Catalysed by adenosylcobinamide kinase / adenosylcobinamide-phosphate guanylyltransferase: M062_06955.
Step 6: New starting compound: Dimethylbenzimidazole => N1-(5-Phospho-alpha-D-ribosyl)-5,6-dimethylbenzimidazole. Nicotinate D-ribonucleotide + Dimethylbenzimidazole <=> Nicotinate + N1-(5-Phospho-alpha-D-ribosyl)-5,6-dimethylbenzimidazole + H+ (R04148, EC 2.4.2.21). Catalysed by nicotinate-nucleotide--dimethylbenzimidazole phosphoribosyltransferase: M062_06960.
Step 7: N1-(5-Phospho-alpha-D-ribosyl)-5,6-dimethylbenzimidazole => alpha-Ribazole. N1-(5-Phospho-alpha-D-ribosyl)-5,6-dimethylbenzimidazole + H2O <=> alpha-Ribazole + Orthophosphate (R04594, EC 3.1.3.73). Catalysed by alpha-ribazole phosphatase: M062_06965.
Step 8: Adenosine-GDP-cobinamide + alpha-Ribazole => Cobamide coenzyme. Cobamide coenzyme + GMP <=> Adenosine-GDP-cobinamide + alpha-Ribazole (R05223, EC 2.7.8.26). Catalysed by adenosylcobinamide-GDP ribazoletransferase: M062_06970.

## Reaction sequence 3
Step 1: L-Glutamyl-tRNA(Glu) => (S)-4-Amino-5-oxopentanoate. Reaction R04109 (M062_24570), as in step 2 of reaction sequence 1.
Step 2: (S)-4-Amino-5-oxopentanoate => 5-Aminolevulinate. Reaction R02272 (M062_21560, M062_21020, M062_29080), as in step 3 of reaction sequence 1.
Step 3: 5-Aminolevulinate => Porphobilinogen. Reaction R00036 (M062_27635), as in step 4 of reaction sequence 1.
Step 4: Porphobilinogen => Hydroxymethylbilane. Reaction R00084 (M062_27725), as in step 5 of reaction sequence 1.
Step 5: Hydroxymethylbilane => Uroporphyrinogen III. Reaction R03165 (M062_27720), as in step 6 of reaction sequence 1.
Step 6: Uroporphyrinogen III => Precorrin 2. 2 S-Adenosyl-L-methionine + Uroporphyrinogen III <=> 2 S-Adenosyl-L-homocysteine + Precorrin 2 (R03194, EC 2.1.1.107). Catalysed by uroporphyrin-III C-methyltransferase / precorrin-2 dehydrogenase / sirohydrochlorin ferrochelatase: M062_13875; uroporphyrin-III C-methyltransferase: M062_02550, M062_09270; uroporphyrin-III C-methyltransferase: M062_27715.
Step 7: Precorrin 2 => Sirohydrochlorin. Precorrin 2 + NAD+ <=> Sirohydrochlorin + NADH + H+ (R03947, EC 1.3.1.76). Catalysed by uroporphyrin-III C-methyltransferase / precorrin-2 dehydrogenase / sirohydrochlorin ferrochelatase: M062_13875.
Step 8: Sirohydrochlorin => Siroheme. Siroheme + 2 H+ <=> Fe2+ + Sirohydrochlorin (R02864, EC 4.99.1.4). Catalysed by uroporphyrin-III C-methyltransferase / precorrin-2 dehydrogenase / sirohydrochlorin ferrochelatase: M062_13875.

## Reaction sequence 4 (genes listed for only part of it)
Step 1: Uroporphyrinogen III => Precorrin 2. Reaction R03194 (M062_13875, M062_02550, M062_09270, M062_27715), as in step 6 of reaction sequence 3.
Step 2: Precorrin 2 => Sirohydrochlorin. Reaction R03947 (M062_13875), as in step 7 of reaction sequence 3.
Step 3: Sirohydrochlorin => Cobalt-sirohydrochlorin. Reaction R05807. No gene is listed for this step.
Step 4: Cobalt-sirohydrochlorin => Cobalt-factor III. Cobalt-sirohydrochlorin + S-Adenosyl-L-methionine <=> Cobalt-factor III + S-Adenosyl-L-homocysteine (R05808, EC 2.1.1.151). Catalysed by precorrin-2/cobalt-factor-2 C20-methyltransferase: M062_15550.
Step 5: Cobalt-factor III => Cobalt-precorrin 4. S-Adenosyl-L-methionine + Cobalt-factor III + Reduced acceptor <=> S-Adenosyl-L-homocysteine + Cobalt-precorrin 4 + Acceptor (R11580, EC 2.1.1.272). Catalysed by cobalt-precorrin 5A hydrolase / cobalt-factor III methyltransferase / precorrin-3B C17-methyltransferase: M062_15545.
Step 6: Cobalt-precorrin 4 => Cobalt-precorrin 5A. Cobalt-precorrin 4 + S-Adenosyl-L-methionine <=> Cobalt-precorrin 5A + S-Adenosyl-L-homocysteine (R05810, EC 2.1.1.271). Catalysed by precorrin-4/cobalt-precorrin-4 C11-methyltransferase: M062_15785.
Step 7: Cobalt-precorrin 5A => Cobalt-precorrin 5B. Cobalt-precorrin 5A + H2O <=> Cobalt-precorrin 5B + Acetaldehyde (R07772, EC 3.7.1.12). Catalysed by cobalt-precorrin 5A hydrolase: M062_15780; cobalt-precorrin 5A hydrolase / cobalt-factor III methyltransferase / precorrin-3B C17-methyltransferase: M062_15545.
Step 8: Cobalt-precorrin 5B => Cobalt-precorrin 6. Cobalt-precorrin 5B + S-Adenosyl-L-methionine <=> Cobalt-precorrin 6 + S-Adenosyl-L-homocysteine (R07773, EC 2.1.1.195). Catalysed by cobalt-precorrin-5B (C1)-methyltransferase: M062_15570.
Step 9: Cobalt-precorrin 6 => Cobalt-dihydro-precorrin 6. Cobalt-precorrin 6 + NADH + H+ <=> Cobalt-dihydro-precorrin 6 + NAD+ (R05812, EC 1.3.1.106). Catalysed by precorrin-6A/cobalt-precorrin-6A reductase: M062_15575.
Step 10: Cobalt-dihydro-precorrin 6 => Cobalt-precorrin 7. Cobalt-dihydro-precorrin 6 + S-Adenosyl-L-methionine <=> Cobalt-precorrin 7 + S-Adenosyl-L-homocysteine + CO2 (R07774, EC 2.1.1.196). Catalysed by precorrin-6B C5,15-methyltransferase / cobalt-precorrin-6B C5,C15-methyltransferase: M062_15565.
Step 11: Cobalt-precorrin 7 => Cobalt-precorrin 8. Cobalt-precorrin 7 + S-Adenosyl-L-methionine <=> Cobalt-precorrin 8 + S-Adenosyl-L-homocysteine (R07775, EC 2.1.1.289). Catalysed by precorrin-6B C5,15-methyltransferase / cobalt-precorrin-6B C5,C15-methyltransferase: M062_15565.
Step 12: Cobalt-precorrin 8 <=> Cobyrinate (R05814, EC 5.4.99.60). Catalysed by precorrin-8X/cobalt-precorrin-8 methylmutase: cobH (M062_15555).
Step 13: Cobyrinate => Cob(II)yrinate a,c diamide. Cobyrinate + 2 L-Glutamine + 2 ATP + 2 H2O <=> Cob(II)yrinate a,c diamide + 2 L-Glutamate + 2 ADP + 2 Orthophosphate (R05815, EC 6.3.5.11). Catalysed by cobyrinic acid a,c-diamide synthase: M062_06930.

## Reaction sequence 5 (genes listed for only part of it)
Step 1: Uroporphyrinogen III => Precorrin 2. Reaction R03194 (M062_13875, M062_02550, M062_09270, M062_27715), as in step 6 of reaction sequence 3.
Step 2: Precorrin 2 => Precorrin 3A. S-Adenosyl-L-methionine + Precorrin 2 <=> S-Adenosyl-L-homocysteine + Precorrin 3A + H+ (R03948, EC 2.1.1.130). Catalysed by precorrin-2/cobalt-factor-2 C20-methyltransferase: M062_15550.
Step 3: Precorrin 3A => Precorrin 3B. Precorrin 3A + Oxygen + NADH + H+ <=> Precorrin 3B + NAD+ + H2O (R05217, EC 1.14.13.83). Catalysed by precorrin-3B synthase: M062_15560.
Step 4: Precorrin 3B => Precorrin 4. S-Adenosyl-L-methionine + Precorrin 3B <=> S-Adenosyl-L-homocysteine + Precorrin 4 (R05180, EC 2.1.1.131). Catalysed by cobalt-precorrin 5A hydrolase / cobalt-factor III methyltransferase / precorrin-3B C17-methyltransferase: M062_15545.
Step 5: Precorrin 4 => Precorrin 5. S-Adenosyl-L-methionine + Precorrin 4 <=> S-Adenosyl-L-homocysteine + Precorrin 5 (R05181, EC 2.1.1.133). Catalysed by precorrin-4/cobalt-precorrin-4 C11-methyltransferase: M062_15785.
Step 6: Precorrin 5 => Precorrin 6X. Reaction R05219. No gene is listed for this step.
Step 7: Precorrin 6X => Precorrin 6Y. Precorrin 6Y + NADP+ <=> Precorrin 6X + NADPH + H+ (R05150, EC 1.3.1.54). Catalysed by precorrin-6A/cobalt-precorrin-6A reductase: M062_15575.
Step 8: Precorrin 6Y => Precorrin 8X. 2 S-Adenosyl-L-methionine + Precorrin 6Y <=> 2 S-Adenosyl-L-homocysteine + Precorrin 8X + CO2 (R05149, EC 2.1.1.132). Catalysed by precorrin-6B C5,15-methyltransferase / cobalt-precorrin-6B C5,C15-methyltransferase: M062_15565.
Step 9: Precorrin 8X <=> Hydrogenobyrinate (R05177, EC 5.4.99.61). Catalysed by precorrin-8X/cobalt-precorrin-8 methylmutase: cobH.
Step 10: Hydrogenobyrinate => Hydrogenobyrinate a,c diamide. Hydrogenobyrinate + 2 L-Glutamine + 2 ATP + 2 H2O <=> Hydrogenobyrinate a,c diamide + 2 Orthophosphate + 2 L-Glutamate + 2 ADP (R05224, EC 6.3.5.9). Catalysed by cobyrinic acid a,c-diamide synthase: M062_06930.
Step 11: Hydrogenobyrinate a,c diamide => Cob(II)yrinate a,c diamide. Hydrogenobyrinate a,c diamide + Cobalt ion + ATP + H2O <=> Cob(II)yrinate a,c diamide + Orthophosphate + ADP + H+ (R05227, EC 6.6.1.2). Catalysed by cobaltochelatase CobN: M062_15760, M062_10040.

## Further reactions
* Coproporphyrin III => Fe-coproporphyrin III. Fe-coproporphyrin III + 2 H+ <=> Coproporphyrin III + Fe2+ (R11329, EC 4.99.1.9). Catalysed by protoporphyrin/coproporphyrin ferrochelatase: M062_24515.
* Siroheme => 12,18-Didecarboxysiroheme. Siroheme <=> 12,18-Didecarboxysiroheme + 2 CO2 (R12000, EC 4.1.1.111). Catalysed by siroheme decarboxylase: M062_02575, M062_02565, M062_02570, M062_02560.
* Cob(I)yrinate a,c diamide => Adenosyl cobyrinate a,c diamide. Cob(I)yrinate a,c diamide + ATP <=> Adenosyl cobyrinate a,c diamide + Triphosphate (R05220, EC 2.5.1.17). Catalysed by cob(I)alamin adenosyltransferase: M062_23180; cob(I)alamin adenosyltransferase: M062_06925.
* Uroporphyrinogen I => Coproporphyrinogen I. Uroporphyrinogen I <=> Coproporphyrinogen I + 4 CO2 (R04972, EC 4.1.1.37). Catalysed by uroporphyrinogen decarboxylase: hemE.
* Protoporphyrin => Magnesium protoporphyrin. ATP + Protoporphyrin + Magnesium cation + H2O <=> ADP + Orthophosphate + Magnesium protoporphyrin + 2 H+ (R03877, EC 6.6.1.1). Catalysed by magnesium chelatase subunit I: M062_15750.
* Fe2+ => Fe3+. Oxygen + 4 Fe2+ + 4 H+ <=> 4 Fe3+ + 2 H2O (R00078, EC 1.16.3.1). Catalysed by bacterioferritin: M062_22305, M062_18710, M062_25750.
* Heme => Heme O. Heme + H2O + trans,trans-Farnesyl diphosphate <=> Heme O + Diphosphate (R07411, EC 2.5.1.141). Catalysed by heme o synthase: M062_00580, M062_07175.
* Heme O => Heme A. Heme O + H2O + 2 Acceptor <=> Heme A + 2 Reduced acceptor (R07412, EC 1.17.99.9). Catalysed by heme a synthase: M062_00575.
* Heme => Biliverdin-IX-delta + Fe2+. Heme + 3 Reduced acceptor + 3 Oxygen <=> Biliverdin-IX-delta + CO + Fe2+ + 3 Acceptor + 3 H2O (R11816, EC 1.14.99.58). Catalysed by heme oxygenase (biliverdin-IX-beta and delta-forming): M062_03300; heme oxygenase (biliverdin-IX-beta and delta-forming): M062_23125.
* Heme => Biliverdin-IX-beta + Fe2+. Heme + 3 Reduced acceptor + 3 Oxygen <=> Biliverdin-IX-beta + CO + Fe2+ + 3 Acceptor + 3 H2O (R11817, EC 1.14.99.58). Catalysed by heme oxygenase (biliverdin-IX-beta and delta-forming): M062_03300; heme oxygenase (biliverdin-IX-beta and delta-forming): M062_23125.
* Dihydro-heme d1 => Heme d1. Dihydro-heme d1 + Acceptor <=> Heme d1 + Reduced acceptor (R12698). Catalysed by dihydro-heme d1 dehydrogenase: M062_02545.
* Cob(I)alamin => Cobamide coenzyme. ATP + Cob(I)alamin <=> Triphosphate + Cobamide coenzyme (R01492, EC 2.5.1.17). Catalysed by cob(I)alamin adenosyltransferase: M062_23180; cob(I)alamin adenosyltransferase: M062_06925.
* Cobinamide => Adenosyl cobinamide. ATP + Cobinamide <=> Triphosphate + Adenosyl cobinamide (R07268, EC 2.5.1.17). Catalysed by cob(I)alamin adenosyltransferase: M062_23180; cob(I)alamin adenosyltransferase: M062_06925.

The pathway described above: Porphyrin metabolism - Pseudomonas aeruginosa RP73
KEGG pathway prp00860
Class: Metabolism > Metabolism of cofactors and vitamins

## Modules complete in this genome
* Heme biosynthesis, plants and bacteria, glutamate => heme (M00121)
* Cobalamin biosynthesis, cobyrinate a,c-diamide => cobalamin (M00122)
* Siroheme biosynthesis, glutamyl-tRNA => siroheme (M00846)
